Pathway: Biosynthesis of secondary metabolites - Curtobacterium sp. C1 (part 2 of 2)
KEGG pathway curz01110
Organism: Curtobacterium sp. C1 (Prokaryotes > Bacteria > Actinomycetota > Curtobacterium)
Derived from the reference map by orthology, which does not show that the pathway is active here.
Only part of this genome's gene assignments is listed here.

Further reactions:
cis-Aconitate <=> Isocitrate. Isocitrate <=> cis-Aconitate + H2O (R01900, EC 4.2.1.3). Catalysed by aconitate hydratase A / 2-methylisocitrate dehydratase: LQK89_07530.
1-(2-Carboxyphenylamino)-1-deoxy-D-ribulose 5-phosphate <=> Indoleglycerol phosphate. 1-(2-Carboxyphenylamino)-1-deoxy-D-ribulose 5-phosphate <=> Indoleglycerol phosphate + CO2 + H2O (R03508, EC 4.1.1.48). Catalysed by indole-3-glycerol phosphate synthase: trpC (LQK89_09065).
Indoleglycerol phosphate <=> L-Tryptophan. L-Serine + Indoleglycerol phosphate <=> L-Tryptophan + D-Glyceraldehyde 3-phosphate + H2O (R02722, EC 4.2.1.20). Catalysed by tryptophan synthase alpha chain: trpA.
L-Homoserine <=> O-Phospho-L-homoserine. ATP + L-Homoserine <=> ADP + O-Phospho-L-homoserine (R01771, EC 2.7.1.39). Catalysed by homoserine kinase: thrB (LQK89_09490).
O-Phospho-L-homoserine <=> L-Threonine. O-Phospho-L-homoserine + H2O <=> L-Threonine + Orthophosphate (R01466, EC 4.2.3.1). Catalysed by threonine synthase: thrC (LQK89_09495).
Prephenate <=> Phenylpyruvate. Prephenate <=> Phenylpyruvate + H2O + CO2 (R01373, EC 4.2.1.51). Catalysed by prephenate dehydratase: pheA (LQK89_12930).
L-Arogenate <=> L-Phenylalanine. L-Arogenate <=> L-Phenylalanine + H2O + CO2 (R00691, EC 4.2.1.51). Catalysed by prephenate dehydratase: pheA.
Ultra-long-chain mono-unsaturated 3-oxo-fatty acyl-[acyl-carrier protein] <=> Ultra-long-chain mono-unsaturated (3R)-3-hydroxyacyl-[acyl-carrier protein]. Ultra-long-chain mono-unsaturated (3R)-3-hydroxyacyl-[acyl-carrier protein] + NADP+ <=> Ultra-long-chain mono-unsaturated 3-oxo-fatty acyl-[acyl-carrier protein] + NADPH + H+ (R13267, EC 1.1.1.-). Catalysed by meromycolic acid 3-oxoacyl-[acyl-carrier protein] reductase: fabG (LQK89_08810).
Ultra-long-chain di-unsaturated 3-oxo-fatty acyl-[acyl-carrier protein] <=> Ultra-long-chain di-unsaturated (3R)-3-hydroxyacyl-[acyl-carrier protein]. Ultra-long-chain di-unsaturated (3R)-3-hydroxyacyl-[acyl-carrier protein] + NADP+ <=> Ultra-long-chain di-unsaturated 3-oxo-fatty acyl-[acyl-carrier protein] + NADPH + H+ (R13271, EC 1.1.1.-). Catalysed by meromycolic acid 3-oxoacyl-[acyl-carrier protein] reductase: fabG.
cis-beta-D-Glucosyl-2-hydroxycinnamate <=> cis-2-Hydroxycinnamate. cis-beta-D-Glucosyl-2-hydroxycinnamate + H2O <=> cis-2-Hydroxycinnamate + D-Glucose (R04998, EC 3.2.1.21). Catalysed by beta-glucosidase: LQK89_01990.
Acetaldehyde <=> Acetate. Acetaldehyde + NADP+ + H2O <=> Acetate + NADPH + H+ (R00711, EC 1.2.1.-). Catalysed by aldehyde dehydrogenase: LQK89_09020.
Phosphoenolpyruvate + Glycerone <=> Pyruvate + Glycerone phosphate (R01012, EC 2.7.1.121). Catalysed by phosphoenolpyruvate---glycerone phosphotransferase subunit DhaK: dhaK (LQK89_08510), dhaK (LQK89_13230).
Pyruvate <=> Phosphoenolpyruvate. ATP + Pyruvate <=> ADP + Phosphoenolpyruvate (R00200, EC 2.7.1.40). Catalysed by pyruvate kinase: pyk (LQK89_09035).
Pyruvate <=> Acetyl-CoA. Pyruvate + CoA + NAD+ <=> Acetyl-CoA + CO2 + NADH + H+ (R00209, EC 1.2.1.104). Catalysed by pyruvate dehydrogenase E1 component: aceE (LQK89_07030); dihydrolipoyl dehydrogenase: lpdA; pyruvate dehydrogenase E2 component (dihydrolipoyllysine-residue acetyltransferase): sucB (LQK89_07440).
Oxaloacetate <=> Phosphoenolpyruvate. GTP + Oxaloacetate <=> GDP + Phosphoenolpyruvate + CO2 (R00431, EC 4.1.1.32). Catalysed by phosphoenolpyruvate carboxykinase (GTP): LQK89_13835.
Oxaloacetate <=> Phosphoenolpyruvate. ITP + Oxaloacetate <=> IDP + Phosphoenolpyruvate + CO2 (R00726, EC 4.1.1.32). Catalysed by phosphoenolpyruvate carboxykinase (GTP): LQK89_13835.
Sinapyl alcohol <=> Syringyl lignin (R03919, EC 1.11.1.21). Catalysed by catalase-peroxidase: katG (LQK89_07135).
Coniferyl alcohol <=> Guaiacyl lignin (R02596, EC 1.11.1.21). Catalysed by catalase-peroxidase: katG.
4-Coumaryl alcohol <=> p-Hydroxyphenyl lignin (R04007, EC 1.11.1.21). Catalysed by catalase-peroxidase: katG.
Dimethylallyl diphosphate <=> tRNA containing 6-isopentenyladenosine. Dimethylallyl diphosphate + tRNA adenine <=> Diphosphate + tRNA containing 6-isopentenyladenosine (R01122, EC 2.5.1.75). Catalysed by tRNA dimethylallyltransferase: miaA (LQK89_05635).
2-Oxoglutarate <=> Succinyl-CoA. 2-Oxoglutarate + CoA + NAD+ <=> Succinyl-CoA + CO2 + NADH + H+ (R08549, EC 1.2.1.105). Catalysed by dihydrolipoyl dehydrogenase: lpdA; multifunctional 2-oxoglutarate metabolism enzyme: LQK89_09805.
L-Glutamate <=> L-Glutamyl 5-phosphate. ATP + L-Glutamate <=> ADP + L-Glutamyl 5-phosphate (R00239, EC 2.7.2.11). Catalysed by glutamate 5-kinase: proB (LQK89_05285).
N-Acetyl-L-glutamate <=> N-Acetyl-L-glutamate 5-phosphate. ATP + N-Acetyl-L-glutamate <=> ADP + N-Acetyl-L-glutamate 5-phosphate (R02649, EC 2.7.2.8). Catalysed by acetylglutamate kinase: argB (LQK89_14250).
Uroporphyrinogen I <=> Coproporphyrinogen I. Uroporphyrinogen I <=> Coproporphyrinogen I + 4 CO2 (R04972, EC 4.1.1.37). Catalysed by uroporphyrinogen decarboxylase: hemE.
3-Phospho-D-glycerate <=> 3-Phosphonooxypyruvate. 3-Phospho-D-glycerate + NAD+ <=> 3-Phosphonooxypyruvate + NADH + H+ (R01513, EC 1.1.1.95). Catalysed by D-3-phosphoglycerate dehydrogenase / 2-oxoglutarate reductase: serA (LQK89_10365).
L-Serine <=> Pyruvate. L-Serine <=> Pyruvate + Ammonia (R00220, EC 4.3.1.19). Catalysed by threonine dehydratase: ilvA (LQK89_03980).
L-Serine <=> O-Phospho-L-serine. O-Phospho-L-serine + H2O <=> L-Serine + Orthophosphate (R00582, EC 3.1.3.3). Catalysed by phosphoserine phosphatase: serB (LQK89_08805).
O-Phospho-L-serine <=> 3-Phosphonooxypyruvate. O-Phospho-L-serine + 2-Oxoglutarate <=> 3-Phosphonooxypyruvate + L-Glutamate (R04173, EC 2.6.1.52). Catalysed by phosphoserine aminotransferase: serC (LQK89_14565).
L-Cystathionine <=> L-Homocysteine. L-Cystathionine + H2O <=> L-Homocysteine + Ammonia + Pyruvate (R01286, EC 4.4.1.13). Catalysed by cysteine-S-conjugate beta-lyase: LQK89_15025.
2-(2'-Methylthio)ethylmalic acid <=> 3-(2'-Methylthio)ethylmalic acid (R08620, EC 4.2.1.170). Catalysed by 3-isopropylmalate/(R)-2-methylmalate dehydratase large subunit: leuC.
2-Oxo-5-methylthiopentanoic acid <=> Homomethionine. 2-Oxo-5-methylthiopentanoic acid + L-Amino acid <=> Homomethionine + 2-Oxo acid (R08622, EC 2.6.1.-). Catalysed by branched-chain amino acid aminotransferase: LQK89_10355.
2-Phospho-D-glycerate <=> Phosphoenolpyruvate. 2-Phospho-D-glycerate <=> Phosphoenolpyruvate + H2O (R00658, EC 4.2.1.11). Catalysed by enolase 1/2/3: eno (LQK89_03930).
Ammonia <=> L-Glutamine. L-Glutamine + H2O <=> L-Glutamate + Ammonia (R00256, EC 3.5.1.2, 6.3.5.5). Catalysed by carbamoyl-phosphate synthase large subunit: carB; carbamoyl-phosphate synthase small subunit: carA; phosphoribosylformylglycinamidine synthase subunit PurQ / glutaminase: purQ (LQK89_02910).
L-Proline <=> (S)-1-Pyrroline-5-carboxylate. L-Proline + NAD+ <=> (S)-1-Pyrroline-5-carboxylate + NADH + H+ (R01248, EC 1.5.1.2). Catalysed by pyrroline-5-carboxylate reductase: proC (LQK89_11585).
L-Proline <=> (S)-1-Pyrroline-5-carboxylate. L-Proline + NADP+ <=> (S)-1-Pyrroline-5-carboxylate + NADPH + H+ (R01251, EC 1.5.1.2). Catalysed by pyrroline-5-carboxylate reductase: proC.
ATP + Glycerol <=> ADP + sn-Glycerol 3-phosphate (R00847, EC 2.7.1.30). Catalysed by glycerol kinase: glpK (LQK89_08500).
ADP <=> ATP. ATP + NDP <=> ADP + Nucleoside triphosphate (R00331, EC 2.7.4.6). Catalysed by nucleoside-diphosphate kinase: ndk (LQK89_05240).
L-Ornithine <=> L-Glutamate 5-semialdehyde. L-Ornithine + 2-Oxoglutarate <=> L-Glutamate 5-semialdehyde + L-Glutamate (R00667, EC 2.6.1.13). Catalysed by ornithine--oxo-acid transaminase: rocD (LQK89_00575).
D-Ribulose 5-phosphate <=> D-Xylulose 5-phosphate (R01529, EC 5.1.3.1). Catalysed by ribulose-phosphate 3-epimerase: rpe (LQK89_09105).
2-Polyprenyl-6-methoxy-1,4-benzoquinone <=> 2-Polyprenyl-3-methyl-6-methoxy-1,4-benzoquinone. 2-Polyprenyl-6-methoxy-1,4-benzoquinone + S-Adenosyl-L-methionine <=> 2-Polyprenyl-3-methyl-6-methoxy-1,4-benzoquinone + S-Adenosyl-L-homocysteine (R08774). Catalysed by demethylmenaquinone methyltransferase / 2-methoxy-6-polyprenyl-1,4-benzoquinol methylase: LQK89_11450.
D-Fructose 6-phosphate <=> D-Fructose 1,6-bisphosphate. ATP + D-Fructose 6-phosphate <=> ADP + D-Fructose 1,6-bisphosphate (R00756, EC 2.7.1.11). Catalysed by ATP-dependent phosphofructokinase / diphosphate-dependent phosphofructokinase: LQK89_00475.
D-Fructose 1,6-bisphosphate <=> Glycerone phosphate + D-Glyceraldehyde 3-phosphate (R01068, EC 4.1.2.13). Catalysed by fructose-bisphosphate aldolase, class II: fbaA (LQK89_04070).
D-Glyceraldehyde 3-phosphate <=> Glycerone phosphate (R01015, EC 5.3.1.1). Catalysed by triosephosphate isomerase (TIM): tpiA (LQK89_08910).
D-Glyceraldehyde 3-phosphate + D-Fructose 6-phosphate <=> D-Erythrose 4-phosphate + D-Xylulose 5-phosphate. D-Fructose 6-phosphate + D-Glyceraldehyde 3-phosphate <=> D-Erythrose 4-phosphate + D-Xylulose 5-phosphate (R01067, EC 2.2.1.1). Catalysed by transketolase: tkt (LQK89_08875).
D-Glyceraldehyde 3-phosphate + Sedoheptulose 7-phosphate <=> D-Xylulose 5-phosphate + D-Ribose 5-phosphate. Sedoheptulose 7-phosphate + D-Glyceraldehyde 3-phosphate <=> D-Ribose 5-phosphate + D-Xylulose 5-phosphate (R01641, EC 2.2.1.1). Catalysed by transketolase: tkt.
D-Ribose 5-phosphate <=> 5-Phospho-alpha-D-ribose 1-diphosphate. ATP + D-Ribose 5-phosphate <=> AMP + 5-Phospho-alpha-D-ribose 1-diphosphate (R01049, EC 2.7.6.1). Catalysed by ribose-phosphate pyrophosphokinase: LQK89_03755, LQK89_15250.
D-Fructose 6-phosphate <=> D-Fructose 1,6-bisphosphate. D-Fructose 1,6-bisphosphate + H2O <=> D-Fructose 6-phosphate + Orthophosphate (R00762, EC 3.1.3.11). Catalysed by fructose-1,6-bisphosphatase II: glpX (LQK89_04075).
D-Fructose 6-phosphate <=> D-Fructose 1,6-bisphosphate. Diphosphate + D-Fructose 6-phosphate <=> Orthophosphate + D-Fructose 1,6-bisphosphate (R00764, EC 2.7.1.90). Catalysed by ATP-dependent phosphofructokinase / diphosphate-dependent phosphofructokinase: LQK89_00475.
L-2-Aminoadipate <=> 2-Oxoadipate. L-2-Aminoadipate + 2-Oxoglutarate <=> 2-Oxoadipate + L-Glutamate (R01939, EC 2.6.1.39). Catalysed by 2-aminoadipate transaminase: LQK89_16675.
2-Oxoadipate <=> Glutaryl-CoA. 2-Oxoadipate + CoA + NAD+ <=> Glutaryl-CoA + CO2 + NADH + H+ (R01933, EC 1.2.1.-). Catalysed by dihydrolipoyl dehydrogenase: lpdA.
Indole <=> L-Tryptophan. L-Serine + Indole <=> L-Tryptophan + H2O (R00674, EC 4.2.1.20). Catalysed by tryptophan synthase alpha chain: trpA.
D-Glucose 1-phosphate <=> alpha-D-Glucose 6-phosphate (R00959, EC 5.4.2.2). Catalysed by phosphoglucomutase: pgm (LQK89_03320).
alpha-D-Glucose 6-phosphate <=> beta-D-Glucose 6-phosphate (R02739, EC 5.3.1.9). Catalysed by glucose-6-phosphate isomerase: pgi (LQK89_13395).
D-Glucono-1,5-lactone 6-phosphate <=> 6-Phospho-D-gluconate. D-Glucono-1,5-lactone 6-phosphate + H2O <=> 6-Phospho-D-gluconate (R02035, EC 3.1.1.31). Catalysed by 6-phosphogluconolactonase: pgl (LQK89_08895).
6-Phospho-D-gluconate <=> D-Ribulose 5-phosphate. 6-Phospho-D-gluconate + NADP+ <=> D-Ribulose 5-phosphate + CO2 + NADPH + H+ (R01528, EC 1.1.1.44). Catalysed by 6-phosphogluconate dehydrogenase: gnd (LQK89_00015), gndA (LQK89_03775).
6-Phospho-D-gluconate <=> D-Ribulose 5-phosphate. 6-Phospho-D-gluconate + NAD+ <=> D-Ribulose 5-phosphate + CO2 + NADH + H+ (R10221, EC 1.1.1.343). Catalysed by 6-phosphogluconate dehydrogenase: gnd, gndA.
alpha-D-Glucose 6-phosphate <=> beta-D-Fructose 6-phosphate (R02740, EC 5.3.1.9). Catalysed by glucose-6-phosphate isomerase: pgi.
alpha-D-Glucose 6-phosphate <=> D-Fructose 6-phosphate (R13199, EC 5.3.1.9). Catalysed by glucose-6-phosphate isomerase: pgi.
D-Glucose 1-phosphate <=> D-Glucose 6-phosphate (R08639, EC 5.4.2.2). Catalysed by phosphoglucomutase: pgm.
D-Gluconic acid <=> 6-Phospho-D-gluconate. ATP + D-Gluconic acid <=> ADP + 6-Phospho-D-gluconate (R01737, EC 2.7.1.12). Catalysed by gluconokinase: LQK89_03780.
D-Glucose 6-phosphate <=> D-Fructose 6-phosphate (R00771, EC 5.3.1.9). Catalysed by glucose-6-phosphate isomerase: pgi.
myo-Inositol <=> 2,4,6/3,5-Pentahydroxycyclohexanone. myo-Inositol + NAD+ <=> 2,4,6/3,5-Pentahydroxycyclohexanone + NADH + H+ (R01183, EC 1.1.1.18). Catalysed by myo-inositol 2-dehydrogenase / D-chiro-inositol 1-dehydrogenase: LQK89_04145.
Starch <=> Maltose + Dextrin. Starch <=> Dextrin + Maltose (R02112, EC 3.2.1.1, 3.2.1.133). Catalysed by cyclomaltodextrinase / maltogenic alpha-amylase / neopullulanase: LQK89_12400; maltose alpha-D-glucosyltransferase / alpha-amylase: treS (LQK89_08720).
Maltodextrin <=> Maltose. Maltodextrin + H2O <=> Maltose (R11262, EC 3.2.1.1, 3.2.1.133). Catalysed by cyclomaltodextrinase / maltogenic alpha-amylase / neopullulanase: LQK89_12400; maltose alpha-D-glucosyltransferase / alpha-amylase: treS.
alpha,alpha-Trehalose <=> D-Glucose. alpha,alpha-Trehalose + Orthophosphate <=> D-Glucose + beta-D-Glucose 1-phosphate (R02727, EC 2.4.1.64). Catalysed by alpha,alpha-trehalose phosphorylase: LQK89_16030.
Succinate <=> Succinyl-CoA. ATP + Succinate + CoA <=> ADP + Orthophosphate + Succinyl-CoA (R00405, EC 6.2.1.5). Catalysed by succinyl-CoA synthetase alpha subunit: sucD (LQK89_15165); succinyl-CoA synthetase beta subunit: sucC (LQK89_15170).
Succinate <=> Fumarate. Quinone + Succinate <=> Hydroquinone + Fumarate (R02164, EC 1.3.5.1). Catalysed by succinate dehydrogenase flavoprotein subunit: sdhA (LQK89_10935); succinate dehydrogenase cytochrome b subunit: sdhC (LQK89_10925); succinate dehydrogenase membrane anchor subunit: sdhD (LQK89_10930).
L-Threonine <=> 2-Oxobutanoate. L-Threonine <=> 2-Oxobutanoate + Ammonia (R00996, EC 4.3.1.19). Catalysed by threonine dehydratase: ilvA.
Aminofructose 6-phosphate <=> Iminoerythrose 4-phosphate. Aminofructose 6-phosphate + D-Ribose 5-phosphate <=> Iminoerythrose 4-phosphate + Sedoheptulose 7-phosphate (R06590, EC 2.2.1.1). Catalysed by transketolase: tkt.
IMP <=> 1-(5'-Phosphoribosyl)-5-formamido-4-imidazolecarboxamide. IMP + H2O <=> 1-(5'-Phosphoribosyl)-5-formamido-4-imidazolecarboxamide (R01127, EC 3.5.4.10). Catalysed by phosphoribosylaminoimidazolecarboxamide formyltransferase / IMP cyclohydrolase: purH (LQK89_15145).
IMP <=> Xanthosine 5'-phosphate. IMP + NAD+ + H2O <=> Xanthosine 5'-phosphate + NADH + H+ (R01130, EC 1.1.1.205). Catalysed by IMP dehydrogenase: guaB (LQK89_15360).
Xanthosine 5'-phosphate <=> Xanthine. Xanthosine 5'-phosphate + Diphosphate <=> Xanthine + 5-Phospho-alpha-D-ribose 1-diphosphate (R02142, EC 2.4.2.8). Catalysed by hypoxanthine phosphoribosyltransferase: hpt (LQK89_00630).
Xanthosine 5'-phosphate <=> Xanthosine. Xanthosine 5'-phosphate + H2O <=> Xanthosine + Orthophosphate (R02719, EC 3.1.3.5). Catalysed by 5'-nucleotidase: LQK89_02305.
5-Phosphoribosylamine <=> 5-Phospho-alpha-D-ribose 1-diphosphate. 5-Phosphoribosylamine + Diphosphate + L-Glutamate <=> L-Glutamine + 5-Phospho-alpha-D-ribose 1-diphosphate + H2O (R01072, EC 2.4.2.14). Catalysed by amidophosphoribosyltransferase: purF (LQK89_03025).
L-Leucine <=> 4-Methyl-2-oxopentanoate. L-Leucine + 2-Oxoglutarate <=> 4-Methyl-2-oxopentanoate + L-Glutamate (R01090, EC 2.6.1.42). Catalysed by branched-chain amino acid aminotransferase: LQK89_10355.
alpha-D-Glucose <=> beta-D-Glucose (R01602, EC 5.1.3.3). Catalysed by aldose 1-epimerase: LQK89_14940.
Prunasin <=> Mandelonitrile. Prunasin + H2O <=> Mandelonitrile + D-Glucose (R02558, EC 3.2.1.21). Catalysed by beta-glucosidase: LQK89_01990.
Prunasin <=> Amygdalin. Prunasin + D-Glucose <=> Amygdalin + H2O (R02985, EC 3.2.1.21). Catalysed by beta-glucosidase: LQK89_01990.
Links (S)-2-Methylbutanoyl-CoA and CoA. (S)-2-Methylbutanoyl-CoA + Enzyme N6-(dihydrolipoyl)lysine <=> CoA + [Dihydrolipoyllysine-residue (2-methylpropanoyl)transferase] S-(2-methylbutanoyl)dihydrolipoyllysine (R03174, EC 2.3.1.168). Catalysed by 2-oxoisovalerate dehydrogenase E2 component (dihydrolipoyl transacylase): LQK89_01535.
5-Phosphoribosylamine <=> 5'-Phosphoribosylglycinamide. ATP + 5-Phosphoribosylamine + Glycine <=> ADP + Orthophosphate + 5'-Phosphoribosylglycinamide (R04144, EC 6.3.4.13). Catalysed by phosphoribosylamine---glycine ligase: purD (LQK89_03005).
5'-Phosphoribosylglycinamide <=> 5'-Phosphoribosyl-N-formylglycinamide. 10-Formyltetrahydrofolate + 5'-Phosphoribosylglycinamide <=> Tetrahydrofolate + 5'-Phosphoribosyl-N-formylglycinamide (R04325, EC 2.1.2.2). Catalysed by phosphoribosylglycinamide formyltransferase 1: purN (LQK89_15150).
5'-Phosphoribosyl-N-formylglycinamide <=> 2-(Formamido)-N1-(5'-phosphoribosyl)acetamidine. ATP + 5'-Phosphoribosyl-N-formylglycinamide + L-Glutamine + H2O <=> ADP + Orthophosphate + 2-(Formamido)-N1-(5'-phosphoribosyl)acetamidine + L-Glutamate (R04463, EC 6.3.5.3). Catalysed by phosphoribosylformylglycinamidine synthase subunit PurS: purS (LQK89_02915); phosphoribosylformylglycinamidine synthase subunit PurQ / glutaminase: purQ; phosphoribosylformylglycinamidine synthase subunit PurL: purL (LQK89_02905).
2-(Formamido)-N1-(5'-phosphoribosyl)acetamidine <=> Aminoimidazole ribotide. ATP + 2-(Formamido)-N1-(5'-phosphoribosyl)acetamidine <=> ADP + Orthophosphate + Aminoimidazole ribotide (R04208, EC 6.3.3.1). Catalysed by phosphoribosylformylglycinamidine cyclo-ligase: purM (LQK89_03030).
5-Carboxyamino-1-(5-phospho-D-ribosyl)imidazole <=> 1-(5-Phospho-D-ribosyl)-5-amino-4-imidazolecarboxylate (R07405, EC 5.4.99.18). Catalysed by 5-(carboxyamino)imidazole ribonucleotide mutase: purE (LQK89_10745).
1-(5'-Phosphoribosyl)-5-amino-4-(N-succinocarboxamide)-imidazole <=> 1-(5'-Phosphoribosyl)-5-amino-4-imidazolecarboxamide. 1-(5'-Phosphoribosyl)-5-amino-4-(N-succinocarboxamide)-imidazole <=> Fumarate + 1-(5'-Phosphoribosyl)-5-amino-4-imidazolecarboxamide (R04559, EC 4.3.2.2). Catalysed by adenylosuccinate lyase: purB (LQK89_01505).
1-(5'-Phosphoribosyl)-5-amino-4-imidazolecarboxamide <=> 1-(5'-Phosphoribosyl)-5-formamido-4-imidazolecarboxamide. 10-Formyltetrahydrofolate + 1-(5'-Phosphoribosyl)-5-amino-4-imidazolecarboxamide <=> Tetrahydrofolate + 1-(5'-Phosphoribosyl)-5-formamido-4-imidazolecarboxamide (R04560, EC 2.1.2.3). Catalysed by phosphoribosylaminoimidazolecarboxamide formyltransferase / IMP cyclohydrolase: purH.
2-Octaprenyl-6-methoxy-1,4-benzoquinone <=> 2-Octaprenyl-3-methyl-6-methoxy-1,4-benzoquinone. 2-Octaprenyl-6-methoxy-1,4-benzoquinone + S-Adenosyl-L-methionine <=> 2-Octaprenyl-3-methyl-6-methoxy-1,4-benzoquinone + S-Adenosyl-L-homocysteine (R04990). Catalysed by demethylmenaquinone methyltransferase / 2-methoxy-6-polyprenyl-1,4-benzoquinol methylase: LQK89_11450.
Links Very-long-chain (3R)-3-hydroxyacyl-[acyl-carrier protein] and Very-long-chain 3-oxoacyl-[acyl-carrier protein]. Very-long-chain (3R)-3-hydroxyacyl-[acyl-carrier protein] + NADP+ <=> Very-long-chain 3-oxoacyl-[acyl-carrier protein] + NADPH + H+ (R13263, EC 1.1.1.-). Catalysed by meromycolic acid 3-oxoacyl-[acyl-carrier protein] reductase: fabG.
UDP-glucose <=> D-Glucose 1-phosphate. UTP + D-Glucose 1-phosphate <=> Diphosphate + UDP-glucose (R00289, EC 2.7.7.9). Catalysed by UTP--glucose-1-phosphate uridylyltransferase: galU (LQK89_14345).
Sucrose <=> D-Fructose. Sucrose + H2O <=> D-Fructose + D-Glucose (R00801, EC 3.2.1.20). Catalysed by alpha-glucosidase: LQK89_12235.
alpha,alpha'-Trehalose 6-phosphate <=> alpha,alpha-Trehalose. alpha,alpha'-Trehalose 6-phosphate + H2O <=> alpha,alpha-Trehalose + Orthophosphate (R02778, EC 3.1.3.12). Catalysed by trehalose 6-phosphate phosphatase: otsB (LQK89_10405).
Enzyme N6-(dihydrolipoyl)lysine + NAD+ <=> Enzyme N6-(lipoyl)lysine + NADH + H+ (R07618, EC 1.8.1.4). Catalysed by dihydrolipoyl dehydrogenase: lpdA.

Modules complete in this genome:
Valine/isoleucine biosynthesis, pyruvate => valine / 2-oxobutanoate => isoleucine (M00019)
Cysteine biosynthesis, serine => cysteine (M00021)
Shikimate pathway, phosphoenolpyruvate + erythrose-4P => chorismate (M00022)
C10-C20 isoprenoid biosynthesis, bacteria (M00364)
Histidine biosynthesis, PRPP => histidine (M00026)
C5 isoprenoid biosynthesis, non-mevalonate pathway (M00096)
Leucine biosynthesis, 2-oxoisovalerate => 2-oxoisocaproate (M00432)
dTDP-L-Rha biosynthesis, Glc-1P => dTDP-L-Rha (M00793)
Ornithine-ammonia cycle (M00978)
